Carbapenem biosynthesis - Hydrogenophaga sp. PBC
KEGG pathway hyb00332
Organism: Hydrogenophaga sp. PBC (Prokaryotes > Bacteria > Betaproteobacteria > Hydrogenophaga)
The steps and any description are KEGG's general ones. This genome's genes are matched to them by orthology.
Class: Metabolism > Biosynthesis of other secondary metabolites

Carbapenems are broad-spectrum beta-lactam antibiotics, which are often considered as the antibiotics of last resort. A naturally occurring carbapenem, thienamycin, was first discovered in Streptomyces cattleya. This diagram shows how a simple carbapenem, carbapenem-3-carboxylate, is synthesized from malonyl-CoA and pyrroline-5-carboxylate. For structurally complex carbapenems, such as thienamycin, olivanic acid, epi-thienamycin and carbapenems of the OA-6129 group, uncertainty remains about the mechanism and timing for the inversion of the C-5 carbapenam bridgehead, the desaturation of the C-2/C-3 bond and the attachment of the C-2 and C-6 side chains.

Reactions
* L-Glutamate => L-Glutamyl 5-phosphate. ATP + L-Glutamate <=> ADP + L-Glutamyl 5-phosphate (R00239, EC 2.7.2.11). Catalysed by glutamate 5-kinase: Q5W_02480.
* L-Glutamyl 5-phosphate => L-Glutamate 5-semialdehyde. L-Glutamate 5-semialdehyde + Orthophosphate + NADP+ <=> L-Glutamyl 5-phosphate + NADPH + H+ (R03313, EC 1.2.1.41). Catalysed by glutamate-5-semialdehyde dehydrogenase: Q5W_24510.
